A KEGG organism pathway
Organism: Pseudomonas putida HB3267 (Prokaryotes > Bacteria > other Gammaproteobacteria > Pseudomonas)
Projected from a reference pathway through KEGG orthologs, so not all of it need apply to this organism.

Interactions and regulation (reference wiring, genes placed by orthology)
* Key: -> activation, -| inhibition, => induced expression, =| repressed expression, --- binding, -+- dissociation, ..> indirect effect, -/- lost interaction, ... state change.
* B479_11040 [qseC]/B479_18000 [qseC] -> B479_11035 [qseB]/B479_18005 [qseB]; B479_17710 [kdpE] (phosphorylation)
* B479_02600 [crp] => B479_00925 [zur]

Genes
* hfq (B479_23935): RNA-binding protein Hfq [K03666]
* B479_02565: anthranilate synthase component I [K01657; EC 4.1.3.27]
* B479_02580: anthranilate synthase component II [K01658; EC 4.1.3.27]
* B479_09435: phospho-2-dehydro-3-deoxyheptonate aldolase [K01626; EC 2.5.1.54]
* B479_07265: phospho-2-dehydro-3-deoxyheptonate aldolase [K01626; EC 2.5.1.54]
* B479_12760: phospho-2-dehydro-3-deoxyheptonate aldolase [K01626; EC 2.5.1.54]
* B479_11040: integral membrane sensor signal transduction histidine kinase [K07645; EC 2.7.13.3]
* B479_18000: integral membrane sensor signal transduction histidine kinase [K07645; EC 2.7.13.3]
* B479_11035: two component transcriptional regulator [K07666]
* B479_18005: two component transcriptional regulator [K07666]
* B479_17710: two component transcriptional regulator [K07667]
* B479_22870: antibiotic biosynthesis monooxygenase [K11530; EC 5.3.1.32]
* B479_10730: hypothetical protein [K20268]
* B479_11190: extracellular solute-binding protein [K02055]
* B479_12275: extracellular solute-binding protein [K02055]
* B479_05735: extracellular solute-binding protein [K02055]
* B479_02540: extracellular solute-binding protein [K02055]
* B479_06630: ABC transporter substrate-binding protein [K02055]
* B479_16285: extracellular solute-binding protein [K02055]
* B479_05720: ABC transporter permease [K02053]
* B479_02550: binding-protein-dependent transport system inner membrane protein [K02053]
* B479_06615: binding-protein-dependent transport system inner membrane protein [K02053]
* B479_11210: binding-protein-dependent transport system inner membrane protein [K02053]
* B479_16295: binding-protein-dependent transport system inner membrane protein [K02053]
* B479_05725: binding-protein-dependent transport system inner membrane protein [K02054]
* B479_02545: binding-protein-dependent transport system inner membrane protein [K02054]
* B479_06620: binding-protein-dependent transport system inner membrane protein [K02054]
* B479_11215: binding-protein-dependent transport system inner membrane protein [K02054]
* B479_16290: binding-protein-dependent transport system inner membrane protein [K02054]
* B479_02535: spermidine/putrescine ABC transporter ATPase [K02052]
* B479_05730: spermidine/putrescine ABC transporter ATPase [K02052]
* B479_06610: ABC transporter ATP-binding protein [K02052]
* B479_11220: ABC transporter ATP-binding protein [K02052]
* B479_16300: Polyamine ABC transporter ATP-binding protein [K02052]
* B479_23785: extracellular ligand-binding receptor [K01999]
* B479_20655: leucine ABC transporter subunit substrate-binding protein LivK [K01999]
* B479_23780: inner-membrane translocator [K01997]
* B479_20660: inner-membrane translocator [K01997]
* B479_23775: inner-membrane translocator [K01998]
* livM (B479_20665): leucine/isoleucine/valine transporter permease subunit [K01998]
* livG (B479_20670): leucine/isoleucine/valine transporter ATP-binding subunit [K01995]
* B479_23770: Branched chain amino acid ABC transporter ATP-binding protein [K01995]
* B479_23765: Branched chain amino acid ABC transporter ATP-binding protein [K01996]
* B479_20675: branched chain amino acid ABC transporter ATP-binding protein [K01996]
* B479_12545: hypothetical protein [K20276]
* B479_19345: long-chain-fatty-acid--CoA ligase [K01897; EC 6.2.1.3]
* B479_19350: long-chain-fatty-acid--CoA ligase [K01897; EC 6.2.1.3]
* B479_02600: DNA-binding transcriptional dual regulator Crp [K10914]
* B479_00925: ferric uptake regulator family protein [K09823]
* ribA (B479_03100): GTP cyclohydrolase II [K01497; EC 3.5.4.25]
* B479_03060: riboflavin biosynthesis protein RibD [K11752; EC 3.5.4.26, 1.1.1.193]
* B479_15420: hypothetical protein [K09936]
* B479_07980: RND family efflux transporter MFP subunit [K18306]
* B479_07985: acriflavin resistance protein [K18307]
* B479_25820: toluene efflux pump outer membrane protein TtgI [K18139]
* B479_21465: RND efflux system outer membrane lipoprotein [K18139]
* B479_17965: RND efflux system outer membrane lipoprotein [K18139]
* B479_00230: membrane protein insertase [K03217]
* secE (B479_02690): preprotein translocase subunit SecE [K03073]
* secG (B479_22915): preprotein translocase subunit SecG [K03075]
* secY (B479_02855): preprotein translocase subunit SecY [K03076]
* yajC (B479_04665): preprotein translocase subunit YajC [K03210]
* secA (B479_21870): preprotein translocase subunit SecA [K03070; EC 7.4.2.8]
* B479_25025: signal recognition particle-docking protein FtsY [K03110]
* B479_24740: preprotein translocase subunit SecB [K03071]
* B479_05630: signal recognition particle protein [K03106; EC 3.6.5.4]

Compounds on the reference map, across all species
Oxygen; Orthophosphate; Sulfate; Succinate semialdehyde; 4-Aminobutanoate; L-Noradrenaline; L-Adrenaline; L-Fucose; N-Butyryl-L-homoserine lactone; N-(3-Oxooctanoyl)homoserine lactone; N-Heptanoylhomoserine lactone; N-(3-Hydroxy-7-cis-tetradecenoyl)homoserine lactone; 2-Heptyl-3-hydroxy-quinolone; AI-2; 3',5'-Cyclic diGMP; CAI-1; N-Acyl-L-homoserine lactone; cis-11-Methyl-2-dodecenoic acid; 2-Heptyl-4(1H)-quinolone; N-(4-Coumaroyl)-L-homoserine lactone; (4S)-4-Hydroxy-5-phosphooxypentane-2,3-dione; N-(3-Hydroxybutanoyl)-L-homoserine lactone; N-Hexanoyl-L-homoserine lactone; N-(3-Oxohexanoyl)-L-homoserine lactone; N-Octanoyl-L-homoserine lactone; N-3-Hydroxyoctanoyl-L-homoserine lactone; N-3-Oxo-dodecanoyl-L-homoserine lactone; cis-2-Dodecenoic acid; AIP-1; CSP; CSP; Blp; SHP2; SHP3; cCF10; iCF10; cAD1; iAD1; ComX pheromone; PhrA pentapeptide; PhrC pentapeptide; PhrE pentapeptide; PhrF pentapeptide; PhrG pentapeptide; PhrH pentapeptide; PhrK pentapeptide; NprX peptide; PapR peptide; AIP-2; AIP-3; AIP-4; AgrD peptide; AgrD1 peptide; GBAP; R-THMF

The pathway described above: Quorum sensing - Pseudomonas putida HB3267
KEGG pathway ppuh02024
Class: Cellular Processes > Cellular community - prokaryotes

Quorum sensing (QS) is a regulatory system that allows bacteria to share information about cell density and adjust gene expression accordingly. All QS bacteria produce and release chemical signal molecules called autoinducers (AIs) that increase in concentration as a function of cell density. The most commonly studied AIs belong to one of the following three categories: acylated homoserine lactones, also referred to as AI-1, used by Gram-negative bacteria; peptide signals, used by Gram-positive bacteria; and AI-2, used by both Gram-negative and Gram-positive bacteria. QS can be divided into at least 4 steps: production of AIs by the bacterial cell; release of AIs, either actively or passively, into the surrounding environment; recognition of AIs by specific receptors; and leading to changes in gene regulation once they exceed a threshold concentration. The processes controlled by QS include virulence, competence, conjugation, antibiotic production, motility, sporulation, and biofilm formation.

Related pathways
* Flagellar assembly
